One subsystem of Model Exported from COBRA Toolbox (emilpaulitz/PCM), a genome-scale metabolic model of an organism or community that the file does not name: 10 reactions and 2 genes.

- beta-D-glucose 6-phosphate + 0.0395638 prot_G01280 -> Glucose 1-phosphate in the chloroplast. Phosphoglucomutase (EC 5.4.2.2), encoded by ATBla_1_5G50610.
- Glucose 1-phosphate + 0.11664 prot_G01280 -> beta-D-glucose 6-phosphate in the chloroplast. Phosphoglucomutase (reversible) (EC 5.4.2.2), encoded by ATBla_1_5G50610.
- UDP-alpha-D-galactose + 2 H+, proton + Glucose 1-phosphate + 0.44804 prot_standard -> UDP-Glucose + alpha-D-Galactose 1-phosphate in the chloroplast. UDP-glucose:alpha-D-galactose-1-phosphate uridylyltransferase (reversible) (EC 2.7.7.12), no gene assigned. Evidence and GPR from Uniprot or BRENDA
- UDP-Glucose + alpha-D-Galactose 1-phosphate + 0.44804 prot_standard -> UDP-alpha-D-galactose + 2 H+, proton + Glucose 1-phosphate in the chloroplast. UDP-glucose:alpha-D-galactose-1-phosphate uridylyltransferase (EC 2.7.7.12), no gene assigned. Evidence and GPR from Uniprot or BRENDA
- UDP-alpha-D-galactose + 0.189371 prot_G00584 -> UDP-Glucose in the chloroplast. UDPG epimerase (reversible) (EC 5.1.3.2), encoded by ATBla_1_2G38220.
- UDP-Glucose + 0.189371 prot_G00584 -> UDP-alpha-D-galactose in the chloroplast. UDPG epimerase (EC 5.1.3.2), encoded by ATBla_1_2G38220.
- Adenosine 5-triphosphate + H+, proton + alpha-D-Galactose + 0.44804 prot_standard -> Adenosine 5-diphosphate + alpha-D-Galactose 1-phosphate in the chloroplast. ATP:alpha-D-galactose 1-phosphotransferase (EC 2.7.1.6), no gene assigned. Evidence and GPR from Uniprot or BRENDA
- Adenosine 5-diphosphate + alpha-D-Galactose 1-phosphate + 0.44804 prot_standard -> Adenosine 5-triphosphate + H+, proton + alpha-D-Galactose in the chloroplast. ATP:alpha-D-galactose 1-phosphotransferase (reversible) (EC 2.7.1.6), no gene assigned. Evidence and GPR from Uniprot or BRENDA
- 2 H+, proton + Glucose 1-phosphate + 0.11664 prot_G01280 -> D-Glucose 6-phosphate in the chloroplast. alpha-D-glucose 1,6-phosphomutase (EC 5.4.2.2), encoded by ATBla_1_5G50610.
- D-Glucose 6-phosphate + 0.0395638 prot_G01280 -> 2 H+, proton + Glucose 1-phosphate in the chloroplast. alpha-D-glucose 1,6-phosphomutase (reversible) (EC 5.4.2.2), encoded by ATBla_1_5G50610.

Subsystem: MetaCyc:D-galactose degradation I (Leloir pathway)